A KEGG organism pathway
Organism: Vibrio cholerae O1 2010EL-1786 (Prokaryotes > Bacteria > other Gammaproteobacteria > Vibrio)
Projected from a reference pathway through KEGG orthologs, so not all of it need apply to this organism.

## Reaction sequence 1
(1) Chorismate <=> Isochorismate (R01717, EC 5.4.4.2). Catalysed by isochorismate synthase: Vch1786_I0279; menaquinone-specific isochorismate synthase: menF (Vch1786_I1468).
(2) Isochorismate => 2-Succinyl-5-enolpyruvyl-6-hydroxy-3-cyclohexene-1-carboxylate. Isochorismate + 2-Oxoglutarate <=> 2-Succinyl-5-enolpyruvyl-6-hydroxy-3-cyclohexene-1-carboxylate + CO2 (R08165, EC 2.2.1.9). Catalysed by 2-succinyl-5-enolpyruvyl-6-hydroxy-3-cyclohexene-1-carboxylate synthase: menD (Vch1786_I1467).
(3) 2-Succinyl-5-enolpyruvyl-6-hydroxy-3-cyclohexene-1-carboxylate => (1R,6R)-6-Hydroxy-2-succinylcyclohexa-2,4-diene-1-carboxylate. 2-Succinyl-5-enolpyruvyl-6-hydroxy-3-cyclohexene-1-carboxylate <=> (1R,6R)-6-Hydroxy-2-succinylcyclohexa-2,4-diene-1-carboxylate + Pyruvate (R08166, EC 4.2.99.20). Catalysed by 2-succinyl-6-hydroxy-2,4-cyclohexadiene-1-carboxylate synthase: Vch1786_I1466.
(4) (1R,6R)-6-Hydroxy-2-succinylcyclohexa-2,4-diene-1-carboxylate => 2-Succinylbenzoate. 2-Succinylbenzoate + H2O <=> (1R,6R)-6-Hydroxy-2-succinylcyclohexa-2,4-diene-1-carboxylate (R04031, EC 4.2.1.113). Catalysed by o-succinylbenzoate synthase: menC (Vch1786_I1464).
(5) 2-Succinylbenzoate => 2-Succinylbenzoyl-CoA. ATP + 2-Succinylbenzoate + CoA <=> AMP + Diphosphate + 2-Succinylbenzoyl-CoA (R04030, EC 6.2.1.26). Catalysed by o-succinylbenzoate---CoA ligase: menE (Vch1786_I1463).
(6) 2-Succinylbenzoyl-CoA <=> 1,4-Dihydroxy-2-naphthoyl-CoA. 2-Succinylbenzoyl-CoA <=> 1,4-Dihydroxy-2-naphthoyl-CoA + H2O (R07263, EC 4.1.3.36). Catalysed by naphthoate synthase: menB (Vch1786_I1465).
(7) 1,4-Dihydroxy-2-naphthoyl-CoA => 1,4-Dihydroxy-2-naphthoate. 1,4-Dihydroxy-2-naphthoyl-CoA + H2O <=> 1,4-Dihydroxy-2-naphthoate + CoA (R07262, EC 3.1.2.28). Catalysed by 1,4-dihydroxy-2-naphthoyl-CoA hydrolase: Vch1786_II0267.
(8) 1,4-Dihydroxy-2-naphthoate + all-trans-Polyprenyl diphosphate => Demethylmenaquinol. all-trans-Polyprenyl diphosphate + 1,4-Dihydroxy-2-naphthoate <=> Demethylmenaquinol + Diphosphate + CO2 (R10757, EC 2.5.1.74). Catalysed by 1,4-dihydroxy-2-naphthoate polyprenyltransferase: menA (Vch1786_I2166).
(9) Demethylmenaquinol => Menaquinol. Demethylmenaquinol + S-Adenosyl-L-methionine <=> Menaquinol + S-Adenosyl-L-homocysteine (R09736, EC 2.1.1.163). Catalysed by demethylmenaquinone methyltransferase / 2-methoxy-6-polyprenyl-1,4-benzoquinol methylase: ubiE (Vch1786_I2324).

## Reaction sequence 2
(1) Chorismate <=> 4-Hydroxybenzoate. 4-Hydroxybenzoate + Pyruvate <=> Chorismate (R01302, EC 4.1.3.40). Catalysed by chorismate lyase: ubiC (Vch1786_I2312).
(2) 4-Hydroxybenzoate + all-trans-Polyprenyl diphosphate => 4-Hydroxy-3-polyprenylbenzoate. all-trans-Polyprenyl diphosphate + 4-Hydroxybenzoate <=> 4-Hydroxy-3-polyprenylbenzoate + Diphosphate (R05000, EC 2.5.1.39). Catalysed by 4-hydroxybenzoate polyprenyltransferase: ubiA (Vch1786_I2313).
(3) 4-Hydroxy-3-polyprenylbenzoate => 2-Polyprenylphenol. 2-Polyprenylphenol + CO2 <=> 4-Hydroxy-3-polyprenylbenzoate (R04985, EC 4.1.1.98). Catalysed by 4-hydroxy-3-polyprenylbenzoate decarboxylase: Vch1786_I2593; flavin prenyltransferase: ubiX (Vch1786_I2036).
(4) 2-Polyprenylphenol => 2-Polyprenyl-6-hydroxyphenol. 2-Polyprenylphenol + NADPH + H+ + Oxygen <=> 2-Polyprenyl-6-hydroxyphenol + NADP+ + H2O (R08768, EC 1.14.13.240). Catalysed by 2-polyprenylphenol 6-hydroxylase: visC (Vch1786_I1964).
(5) 2-Polyprenyl-6-hydroxyphenol => 2-Polyprenyl-6-methoxyphenol. 2-Polyprenyl-6-hydroxyphenol + S-Adenosyl-L-methionine <=> 2-Polyprenyl-6-methoxyphenol + S-Adenosyl-L-homocysteine (R08769, EC 2.1.1.222). Catalysed by 2-polyprenyl-6-hydroxyphenyl methylase / 3-demethylubiquinone-9 3-methyltransferase: ubiG (Vch1786_I0761).
(6) 2-Polyprenyl-6-methoxyphenol => 2-Methoxy-6-all-trans-polyprenyl-1,4-benzoquinol. 2-Polyprenyl-6-methoxyphenol + Oxygen <=> 2-Methoxy-6-all-trans-polyprenyl-1,4-benzoquinol + H2O (R12658, EC 1.14.13.-). Catalysed by 2-octaprenyl-6-methoxyphenol hydroxylase: ubiH (Vch1786_I1965).
(7) 2-Methoxy-6-all-trans-polyprenyl-1,4-benzoquinol => 5-Methoxy-2-methyl-3-(all-trans-polyprenyl)benzene-1,4-diol. S-Adenosyl-L-methionine + 2-Methoxy-6-all-trans-polyprenyl-1,4-benzoquinol <=> S-Adenosyl-L-homocysteine + 5-Methoxy-2-methyl-3-(all-trans-polyprenyl)benzene-1,4-diol (R09737, EC 2.1.1.201). Catalysed by demethylmenaquinone methyltransferase / 2-methoxy-6-polyprenyl-1,4-benzoquinol methylase: ubiE.
(8) 5-Methoxy-2-methyl-3-(all-trans-polyprenyl)benzene-1,4-diol => 3-Demethylubiquinol. 5-Methoxy-2-methyl-3-(all-trans-polyprenyl)benzene-1,4-diol + Reduced acceptor + Oxygen <=> 3-Demethylubiquinol + Acceptor + H2O (R12067, EC 1.14.99.60). Catalysed by 3-demethoxyubiquinol 3-hydroxylase: Vch1786_I0467.
(9) 3-Demethylubiquinol => Ubiquinol. S-Adenosyl-L-methionine + 3-Demethylubiquinol <=> S-Adenosyl-L-homocysteine + Ubiquinol (R12657, EC 2.1.1.64). Catalysed by 2-polyprenyl-6-hydroxyphenyl methylase / 3-demethylubiquinone-9 3-methyltransferase: ubiG.

## Further reactions
  Phylloquinone => Phylloquinol. Phylloquinone + NADH + H+ <=> Phylloquinol + NAD+ (R03816, EC 1.6.5.2). Catalysed by NAD(P)H dehydrogenase (quinone): wrbA (Vch1786_I1655).
  Links 2-Polyprenyl-3-methyl-6-methoxy-1,4-benzoquinone and 2-Polyprenyl-3-methyl-5-hydroxy-6-methoxy-1,4-benzoquinone. 2-Polyprenyl-3-methyl-6-methoxy-1,4-benzoquinone + Reduced acceptor + Oxygen <=> 2-Polyprenyl-3-methyl-5-hydroxy-6-methoxy-1,4-benzoquinone + Acceptor + H2O (R08775, EC 1.14.13.-). Catalysed by 3-demethoxyubiquinol 3-hydroxylase: Vch1786_I0467.
  Menaquinone => Menaquinol. Menaquinone + H+ + NADH <=> Menaquinol + NAD+ (R02964, EC 1.6.5.2). Catalysed by NAD(P)H dehydrogenase (quinone): wrbA.
  3-(4-Hydroxyphenyl)pyruvate => Homogentisate. 3-(4-Hydroxyphenyl)pyruvate + Oxygen <=> Homogentisate + CO2 (R02521, EC 1.13.11.27). Catalysed by 4-hydroxyphenylpyruvate dioxygenase: hppD (Vch1786_I0846).
  2-Polyprenyl-6-methoxyphenol + Oxygen <=> 2-Polyprenyl-6-methoxy-1,4-benzoquinone + H2O (R08773, EC 1.14.13.-). Catalysed by 2-octaprenyl-6-methoxyphenol hydroxylase: ubiH.
  2-Polyprenyl-6-methoxy-1,4-benzoquinone + S-Adenosyl-L-methionine <=> 2-Polyprenyl-3-methyl-6-methoxy-1,4-benzoquinone + S-Adenosyl-L-homocysteine (R08774). Catalysed by demethylmenaquinone methyltransferase / 2-methoxy-6-polyprenyl-1,4-benzoquinol methylase: ubiE.

## Compounds on the reference map, across all species
L-Tyrosine; 4-Hydroxybenzoate; p-Coumaroyl-CoA; Chorismate; Geranyl diphosphate; Geranylgeranyl diphosphate; Ubiquinol; trans-Cinnamate; Homogentisate; 4-Coumarate; Menaquinone; Isochorismate; 3-(4-Hydroxyphenyl)pyruvate; Phylloquinone; alpha-Tocopherol; gamma-Tocopherol; 2-Succinylbenzoate; 4-Hydroxybenzoyl-CoA; 2-Succinylbenzoyl-CoA; Phylloquinol; 1,4-Dihydroxy-2-naphthoate; (R)-3-(4-Hydroxyphenyl)lactate; 4-(beta-D-Glucosyloxy)benzoate; all-trans-Nonaprenyl diphosphate; Phytyl diphosphate; 2-Polyprenylphenol; (1R,6R)-6-Hydroxy-2-succinylcyclohexa-2,4-diene-1-carboxylate; Menaquinol; all-trans-Polyprenyl diphosphate; 4-Hydroxy-3-polyprenylbenzoate; Vitamin K1 epoxide; Spirodilactone; Geranylhydroquinone; 2-Phytyl-1,4-naphthoquinone; delta-Tocopherol; beta-Tocopherol; alpha-Tocotrienol; beta-Tocotrienol; gamma-Tocotrienol; delta-Tocotrienol; 1,4-Dihydroxy-2-naphthoyl-CoA; 2-Methyl-6-phytylquinol; 2,3-Dimethyl-5-phytylquinol; 2-Succinyl-5-enolpyruvyl-6-hydroxy-3-cyclohexene-1-carboxylate; Plastoquinol-9; Futalosine; Dehypoxanthine futalosine; Cyclic dehypoxanthine futalosine; 1,4-Dihydroxy-6-naphthoate; Shikonin; 2-Polyprenyl-6-hydroxyphenol; 2-Polyprenyl-6-methoxyphenol; 3,4-Dihydroxy-5-polyprenylbenzoate; 3-Methoxy-4-hydroxy-5-polyprenylbenzoate; 2-Methyl-6-solanyl-1,4-benzoquinol; Geranyl-hydroxybenzoate; 3''-Hydroxy-geranylhydroquinone; Deoxyshikonin; Dihydroechinofuran; Dihydroshikonofuran; Demethylmenaquinol; 2-Methoxy-6-all-trans-polyprenyl-1,4-benzoquinol; 5-Methoxy-2-methyl-3-(all-trans-polyprenyl)benzene-1,4-diol; 2,3-Epoxymenaquinone; 6-Geranylgeranyl-2-methylbenzene-1,4-diol; 6-Geranylgeranyl-2,3-dimethylbenzene-1,4-diol; 3-[(1-Carboxyvinyl)oxy]benzoate; 6-Amino-6-deoxyfutalosine; Demethylphylloquinol; 3-Demethylubiquinol; 2-Carboxy-1,4-naphthoquinone

This pathway is Ubiquinone and other terpenoid-quinone biosynthesis - Vibrio cholerae O1 2010EL-1786.
KEGG pathway vce00130
Class: Metabolism > Metabolism of cofactors and vitamins

Ubiquinone (UQ), also called coenzyme Q, and plastoquinone (PQ) are electron carriers in oxidative phosphorylation and photosynthesis, respectively. The quinoid nucleus of ubiquinone is derived from the shikimate pathway; 4-hydroxybenzoate is directly formed from chorismate in bacteria, while it can be formed from either chorismate or tyrosine in yeast. The following biosynthesis of terpenoid moiety involves reactions of prenylation, decarboxylation, and three hydroxylations alternating with three methylations. The order of these reactions are somewhat different between bacteria and yeast. Phylloquinone (vitamin K1), menaquinone (vitamin K2), and tocopherol (vitamin E) are fat-soluble vitamins. Phylloquinone is a compound present in all photosynthetic plants serving as a cofactor for photosystem I-mediated electron transport. Menaquinone is an obligatory component of the electron-transfer pathway in bacteria.

## Modules complete in this genome
  Menaquinone biosynthesis, chorismate (+ polyprenyl-PP) => menaquinol (M00116)
  Ubiquinone biosynthesis, prokaryotes, chorismate (+ polyprenyl-PP) => ubiquinol (M00117)

## Related pathways
  Oxidative phosphorylation; Phenylalanine, tyrosine and tryptophan biosynthesis; Terpenoid backbone biosynthesis
